Cofactor and Prosthetic Group Biosynthesis in an organism or community that the file does not name
Subsystem of C3M10 (sirno/niche_expansion_data), a genome-scale metabolic model of an organism or community that the file does not name. It holds 150 reactions and 124 genes.
The model file names no subsystems; reactions are grouped by the subsystem or pathway that their identifiers have in BiGG, VMH, KEGG or MetaCyc, so a group may be only a fragment of its pathway.

1. 4-amino-4-deoxychorismate synthase, EC 2.6.1.85
   Chorismate + L-Glutamine -> 4-amino-4-deoxychorismate + L-Glutamate  (cytosol)
   Genes: SEED_fig_6666666_304727_peg_1457 or SEED_fig_6666666_304727_peg_272

2. 4-aminobenzoate synthase, EC 4.1.3.38
   4-amino-4-deoxychorismate -> 4-Aminobenzoate + H+ + Pyruvate  (cytosol)
   Genes: SEED_fig_6666666_304727_peg_272 or SEED_fig_6666666_304727_peg_4041

3. Dihydropteroate synthase, EC 2.5.1.15
   4-Aminobenzoate + 6-hydroxymethyl-dihydropterin pyrophosphate -> Dihydropteroate + Diphosphate  (cytosol)
   Genes: SEED_fig_6666666_304727_peg_4777

4. Dihydrofolate synthase, EC 6.3.2.17
   ATP + Dihydropteroate + L-Glutamate -> ADP + 7,8-Dihydrofolate + H+ + Phosphate  (cytosol)
   Genes: SEED_fig_6666666_304727_peg_4367 or SEED_fig_6666666_304727_peg_4777

5. Dihydrofolate reductase, EC 1.5.1.3
   7,8-Dihydrofolate + H+ + NADPH <-> NADP+ + 5,6,7,8-Tetrahydrofolate  (cytosol)

6. Gamma-glutamylcysteine synthetase, EC 6.3.2.2
   ATP + L-Cysteine + L-Glutamate -> ADP + Gamma-L-Glutamyl-L-cysteine + H+ + Phosphate  (cytosol)

7. Glutathione synthetase, EC 6.3.2.3
   ATP + Gamma-L-Glutamyl-L-cysteine + Glycine -> ADP + Reduced glutathione + H+ + Phosphate  (cytosol)
   Genes: SEED_fig_6666666_304727_peg_3600

8. Formaldehyde glutathione ligase (spontaneous), EC 4.4.1.22
   Formaldehyde + Reduced glutathione <-> Hydroxymethylglutathione  (cytosol)
   Genes: none (spontaneous)

9. Formaldehyde dehydrogenase, EC 1.1.1, 1.1.1.284
   Hydroxymethylglutathione + NAD+ <-> S-Formylglutathione + H+ + NADH  (cytosol)
   Genes: SEED_fig_6666666_304727_peg_1726 or SEED_fig_6666666_304727_peg_699

10. S-Formylglutathione hydralase, EC 3.1.2.12
   S-Formylglutathione + H2O -> Formate + Reduced glutathione + H+  (cytosol)
   Genes: SEED_fig_6666666_304727_peg_4359

11. Glutathione oxidoreductase, EC 1.8.1.7
   Oxidized glutathione + H+ + NADPH <-> 2 Reduced glutathione + NADP+  (cytosol)
   Genes: SEED_fig_6666666_304727_peg_4654

12. Glutamyl-tRNA synthetase, EC 6.1.1.24
   ATP + L-Glutamate + TRNA (Glu) -> AMP + L-Glutamyl-tRNA(Glu) + Diphosphate  (cytosol)
   Genes: SEED_fig_6666666_304727_peg_1450 or SEED_fig_6666666_304727_peg_3574

13. Glutamyl-tRNA reductase, EC 1.2.1.70
   L-Glutamyl-tRNA(Glu) + H+ + NADPH -> L-Glutamate 1-semialdehyde + NADP+ + TRNA (Glu)  (cytosol)

14. Glutamate-1-semialdehyde aminotransferase, EC 5.4.3.8
   L-Glutamate 1-semialdehyde <-> 5-Amino-4-oxopentanoate  (cytosol)
   Genes: SEED_fig_6666666_304727_peg_3360 or SEED_fig_6666666_304727_peg_3528 or SEED_fig_6666666_304727_peg_4795

15. Porphobilinogen synthase, EC 4.2.1.24
   2 5-Amino-4-oxopentanoate -> H+ + 2 H2O + Porphobilinogen  (cytosol)
   Genes: SEED_fig_6666666_304727_peg_1627

16. Hydroxymethylbilane synthase, EC 4.3.1.8
   H2O + 4 Porphobilinogen -> Hydroxymethylbilane + 4 Ammonium  (cytosol)

17. Uroporphyrinogen-III synthase, EC 4.2.1.75
   Hydroxymethylbilane -> H2O + Uroporphyrinogen III  (cytosol)
   Genes: SEED_fig_6666666_304727_peg_855

18. Uroporphyrinogen methyltransferase, EC 2.1.1.107
   2 S-Adenosyl-L-methionine + Uroporphyrinogen III -> 2 S-Adenosyl-L-homocysteine + Dihydrosirohydrochlorin + H+  (cytosol)
   Genes: SEED_fig_6666666_304727_peg_4192 or SEED_fig_6666666_304727_peg_855

19. Sirohydrochlorin dehydrogenase (NAD), EC 1.3.1.76
   Dihydrosirohydrochlorin + NAD+ -> H+ + NADH + Sirohydrochlorin  (cytosol)
   Genes: SEED_fig_6666666_304727_peg_4192 or SEED_fig_6666666_304727_peg_855

20. Sirohydrochlorin ferrochelatase, EC 4.99.1.4
   Fe2+ + Sirohydrochlorin -> 3 H+ + Siroheme  (cytosol)
   Genes: SEED_fig_6666666_304727_peg_4192 or SEED_fig_6666666_304727_peg_855

21. Uroporphyrinogen decarboxylase (uroporphyrinogen III), EC 4.1.1.37
   4 H+ + Uroporphyrinogen III -> 4 CO2 + Coproporphyrinogen III  (cytosol)
   Genes: SEED_fig_6666666_304727_peg_3745

22. Coproporphyrinogen oxidase (O2 required), EC 1.3.3.3
   Coproporphyrinogen III + 2 H+ + O2 -> 2 CO2 + 2 H2O + Protoporphyrinogen IX  (cytosol)
   Genes: SEED_fig_6666666_304727_peg_1359 or SEED_fig_6666666_304727_peg_3755 or SEED_fig_6666666_304727_peg_4563

23. Protoporphyrinogen oxidase (aerobic), EC 1.3.3.4
   1.5 O2 + Protoporphyrinogen IX -> 3 H2O + Protoporphyrin  (cytosol)
   Genes: SEED_fig_6666666_304727_peg_2480 or SEED_fig_6666666_304727_peg_4104 or SEED_fig_6666666_304727_peg_4450

24. Ferrochelatase, EC 4.99.1.1
   Fe2+ + Protoporphyrin -> 2 H+ + Protoheme  (cytosol)
   Genes: SEED_fig_6666666_304727_peg_4492

25. Oxygen Independent coproporphyrinogen-III oxidase, EC 1.3.99.22
   2 S-Adenosyl-L-methionine + Coproporphyrinogen III -> 2 CO2 + 2 5'-Deoxyadenosine + 2 L-Methionine + Protoporphyrinogen IX  (cytosol)
   Genes: SEED_fig_6666666_304727_peg_1359 or SEED_fig_6666666_304727_peg_4563

26. 5'-deoxyadenosine nuclosidase
   5'-Deoxyadenosine + H2O -> 5'-deoxyribose + Adenine  (cytosol)

27. O-Phospho-4-hydroxy-L-threonine:2-oxoglutarate aminotransferase, EC 2.6.1.52
   L-Glutamate + 2-Oxo-3-hydroxy-4-phosphobutanoate <-> 2-Oxoglutarate + O-Phospho-4-hydroxy-L-threonine  (cytosol)

28. 4-Hydroxy-L-threonine synthase, EC 4.2.3.1
   H2O + O-Phospho-4-hydroxy-L-threonine -> 4-Hydroxy-L-threonine + Phosphate  (cytosol)
   Genes: SEED_fig_6666666_304727_peg_2702

29. 4-Hydroxy-L-threonine kinase, EC 2.7.1
   4-Hydroxy-L-threonine + ATP -> ADP + H+ + O-Phospho-4-hydroxy-L-threonine  (cytosol)

30. Pyridoxine 5'-phosphate synthase
   1-deoxy-D-xylulose 5-phosphate + NAD+ + O-Phospho-4-hydroxy-L-threonine -> CO2 + H+ + 2 H2O + NADH + Pyridoxine 5'-phosphate + Phosphate  (cytosol)
   Genes: SEED_fig_6666666_304727_peg_1032 or SEED_fig_6666666_304727_peg_3952

31. Pyridoxine 5'-phosphate oxidase, EC 1.4.3.5
   O2 + Pyridoxine 5'-phosphate -> Hydrogen peroxide + Pyridoxal 5'-phosphate  (cytosol)
   Genes: SEED_fig_6666666_304727_peg_1465

32. D-alanine transaminase
   D-Alanine + Pyridoxal 5'-phosphate -> Pyridoxamine 5'-phosphate + Pyruvate  (cytosol)
   Genes: SEED_fig_6666666_304727_peg_796

33. Hypothetical enyme, EC 3.1.3.74
   H2O + Pyridoxamine 5'-phosphate -> Phosphate + Pyridoxamine  (cytosol)
   Genes: SEED_fig_6666666_304727_peg_2067

34. Pyridoxamine 5'-phosphate oxidase, EC 1.4.3.5
   H2O + O2 + Pyridoxamine 5'-phosphate -> Hydrogen peroxide + Ammonium + Pyridoxal 5'-phosphate  (cytosol)
   Genes: SEED_fig_6666666_304727_peg_1465

35. Alanine transaminase
   L-Alanine + Pyridoxal 5'-phosphate -> Pyridoxamine 5'-phosphate + Pyruvate  (cytosol)
   Genes: SEED_fig_6666666_304727_peg_796

36. Pyridoxal 5-phosphate phosphatase, EC 3.1.3.74
   H2O + Pyridoxal 5'-phosphate -> Phosphate + Pyridoxal  (cytosol)
   Genes: SEED_fig_6666666_304727_peg_2067

37. Pyridoxal kinase, EC 2.7.1.35
   ATP + Pyridoxal -> ADP + H+ + Pyridoxal 5'-phosphate  (cytosol)

38. Pyridoxine 5-phosphate phosphatase, EC 3.1.3.74
   H2O + Pyridoxine 5'-phosphate -> Phosphate + Pyridoxine  (cytosol)
   Genes: SEED_fig_6666666_304727_peg_2067

39. S-adenosylmethione:2-demthylmenaquinole methyltransferase (menaquinone 8), EC 2.1.1.163
   2-Demethylmenaquinol 8 + S-Adenosyl-L-methionine -> S-Adenosyl-L-homocysteine + H+ + Menaquinol 8  (cytosol)
   Genes: SEED_fig_6666666_304727_peg_2420 or SEED_fig_6666666_304727_peg_4581

40. 4-amino-2-methyl-5-phosphomethylpyrimidine synthetase
   5-amino-1-(5-phospho-D-ribosyl)imidazole + H2O -> 4-Amino-2-methyl-5-phosphomethylpyrimidine + 2 Formate + 4 H+  (cytosol)
   Genes: SEED_fig_6666666_304727_peg_363

41. Phosphomethylpyrimidine kinase, EC 2.7.4.7
   4-Amino-2-methyl-5-phosphomethylpyrimidine + ATP -> 2-Methyl-4-amino-5-hydroxymethylpyrimidine diphosphate + ADP  (cytosol)
   Genes: SEED_fig_6666666_304727_peg_4524

42. Thiamine-phosphate diphosphorylase, EC 2.5.1.3
   2-Methyl-4-amino-5-hydroxymethylpyrimidine diphosphate + 4-Methyl-5-(2-phosphoethyl)-thiazole + H+ -> Diphosphate + Thiamin monophosphate  (cytosol)
   Genes: SEED_fig_6666666_304727_peg_4520

43. Thiamine-phosphate kinase, EC 2.7.4.16
   ATP + Thiamin monophosphate -> ADP + Thiamine diphosphate  (cytosol)

44. 4-amino-2-methyl-5-phosphomethylpyrimidine synthetase
   5-amino-1-(5-phospho-D-ribosyl)imidazole + H2O + NAD+ -> 4-Amino-2-methyl-5-phosphomethylpyrimidine + 2 Formate + 3 H+ + NADH  (cytosol)
   Genes: SEED_fig_6666666_304727_peg_363

45. Aspartate 1-decarboxylase, EC 4.1.1.15
   L-Aspartate + H+ -> Beta-Alanine + CO2  (cytosol)
   Genes: SEED_fig_6666666_304727_peg_3787

46. Pantothenate synthase, EC 6.3.2.1
   Beta-Alanine + ATP + (R)-Pantoate -> AMP + H+ + (R)-Pantothenate + Diphosphate  (cytosol)
   Genes: SEED_fig_6666666_304727_peg_1192

47. Pantothenate kinase, EC 2.7.1.33
   ATP + (R)-Pantothenate -> D-4'-Phosphopantothenate + ADP + H+  (cytosol)
   Genes: SEED_fig_6666666_304727_peg_1941

48. Phosphopantothenate-cysteine ligase, EC 6.3.2.5
   D-4'-Phosphopantothenate + CTP + L-Cysteine -> N-((R)-4-Phosphopantothenoyl)-L-cysteine + CMP + H+ + Diphosphate  (cytosol)
   Genes: SEED_fig_6666666_304727_peg_3593

49. Phosphopantothenoylcysteine decarboxylase, EC 4.1.1.36
   N-((R)-4-Phosphopantothenoyl)-L-cysteine + H+ -> CO2 + Pantetheine 4'-phosphate  (cytosol)
   Genes: SEED_fig_6666666_304727_peg_3593

50. Pantetheine-phosphate adenylyltransferase, EC 2.7.7.3
   ATP + H+ + Pantetheine 4'-phosphate -> Dephospho-CoA + Diphosphate  (cytosol)
   Genes: SEED_fig_6666666_304727_peg_3991

51. Dephospho-CoA kinase, EC 2.7.1.24
   ATP + Dephospho-CoA -> ADP + CoA + H+  (cytosol)
   Genes: SEED_fig_6666666_304727_peg_2477

52. Biotin synthase (ala-L producing)
   L-Cysteine + Dethiobiotin -> L-Alanine + Biotin + 2 H+  (cytosol)
   Genes: SEED_fig_6666666_304727_peg_470

53. Biotin synthase, EC 2.8.1.6
   Dethiobiotin + 2 Sulfur <-> Biotin + Hydrogen sulfide  (cytosol)

54. Biotin synthase, EC 2.8.1.6
   S-Adenosyl-L-methionine + Dethiobiotin + Sulfur -> Biotin + 5'-Deoxyadenosine + H+ + L-Methionine  (cytosol)
   Genes: SEED_fig_6666666_304727_peg_470

55. Cobinamide adenyltransferase, EC 2.5.1.17
   ATP + Cobinamide + H+ <-> Adenosyl cobinamide + Inorganic triphosphate  (cytosol)
   Genes: SEED_fig_6666666_304727_peg_4399

56. Cob(I)alamin adenosyltransferase, EC 2.5.1.17
   ATP + Cob(I)alamin + H+ <-> Adenosylcobalamin + Inorganic triphosphate  (cytosol)
   Genes: SEED_fig_6666666_304727_peg_4399

57. Cobinamide adenyltransferase
   ATP + Cobinamide + H2O -> Adenosyl cobinamide + Phosphate + Diphosphate  (cytosol)
   Genes: SEED_fig_6666666_304727_peg_4399

58. Cob(I)alamin adenosyltransferase, EC 2.5.1.17
   ATP + Cob(I)alamin + H2O -> Adenosylcobalamin + Phosphate + Diphosphate  (cytosol)
   Genes: SEED_fig_6666666_304727_peg_4399

59. Cyclic pyranopterin monophosphate synthase, EC 4.1.99.18
   GTP + H2O -> Cyclic pyranopterin monophosphate + Diphosphate  (cytosol)
   Genes: SEED_fig_6666666_304727_peg_1454 or (SEED_fig_6666666_304727_peg_1454 and SEED_fig_6666666_304727_peg_1903)

60. Molybdopterin synthase
   Cyclic pyranopterin monophosphate + Cu2+ + 2 MoaD Protein with thiocarboxylate -> 5 H+ + 2 MoaD Protein with carboxylate + Molybdopterin  (cytosol)
   Genes: SEED_fig_6666666_304727_peg_3730 and SEED_fig_6666666_304727_peg_3731

61. Molybdopterin synthase sulfurylase
   ATP + H+ + MoaD Protein with carboxylate -> MoaD Protein with bound AMP + Diphosphate  (cytosol)

62. MoaD sulfuration (nadh, assumed)
   IscS with bound sulfur + MoaD Protein with bound AMP + NADH -> AMP + IscS sulfur acceptor protein + MoaD Protein with thiocarboxylate + NAD+  (cytosol)
   Genes: SEED_fig_6666666_304727_peg_2591 or SEED_fig_6666666_304727_peg_3731

63. ISC Cysteine desulfuration
   L-Cysteine + IscS sulfur acceptor protein -> L-Alanine + IscS with bound sulfur  (cytosol)
   Genes: SEED_fig_6666666_304727_peg_2591

64. ISC [2Fe-2S] regeneration
   [2Fe-1S] desulfurated iron-sulfur cluster + IscS with bound sulfur + IscU scaffold protein -> 4 H+ + IscS sulfur acceptor protein + IscU with bound [2Fe-2S] cluster  (cytosol)
   Genes: SEED_fig_6666666_304727_peg_2591

65. ISC [2Fe-2S] Synthesis II
   FADH2 + 2 Fe2+ + 2 IscS with bound sulfur + IscU with bound [2Fe-2S] cluster -> FAD + 6 H+ + 2 IscS sulfur acceptor protein + IscU with two bound [2Fe-2S] clusters  (cytosol)
   Genes: SEED_fig_6666666_304727_peg_2591

66. ISC [4Fe-4S] Reduction
   FADH2 + 2 H+ + IscU with two bound [2Fe-2S] clusters -> FAD + IscU with bound [4Fe-4S] cluster  (cytosol)
   Genes: SEED_fig_6666666_304727_peg_2591

67. ISC [4Fe-4S] Transfer
   4 H+ + IscU with bound [4Fe-4S] cluster -> [4Fe-4S] iron-sulfur cluster + IscU scaffold protein  (cytosol)
   Genes: SEED_fig_6666666_304727_peg_2591 or SEED_fig_6666666_304727_peg_4181

68. Lipoate synthase
   [4Fe-4S] iron-sulfur cluster + 2 S-Adenosyl-L-methionine + H+ + NAD+ + Octanoate (protein bound) -> [2Fe-2S] iron-sulfur cluster + 2 5'-Deoxyadenosine + 2 Fe2+ + Lipoate (protein bound) + 2 L-Methionine + NADH  (cytosol)
   Genes: SEED_fig_6666666_304727_peg_674

69. Biotin synthase
   [2Fe-2S] iron-sulfur cluster + S-Adenosyl-L-methionine + Dethiobiotin -> [2Fe-1S] desulfurated iron-sulfur cluster + Biotin + 5'-Deoxyadenosine + H+ + L-Methionine  (cytosol)
   Genes: SEED_fig_6666666_304727_peg_470

70. SUF [2Fe-2S] regeneration
   [2Fe-1S] desulfurated iron-sulfur cluster + ATP + H2O + SufBCD scaffold complex + SufSE with bound sulfur -> ADP + 5 H+ + Phosphate + SufBCD with bound [2Fe-2S] cluster + SufSE sulfur acceptor complex  (cytosol)
   Genes: (SEED_fig_6666666_304727_peg_1443 and SEED_fig_6666666_304727_peg_2586 and SEED_fig_6666666_304727_peg_2587) or (SEED_fig_6666666_304727_peg_1443 and SEED_fig_6666666_304727_peg_2583 and SEED_fig_6666666_304727_peg_2586 and SEED_fig_6666666_304727_peg_2587) or (SEED_fig_6666666_304727_peg_1443 and SEED_fig_6666666_304727_peg_2586 and SEED_fig_6666666_304727_peg_2587 and SEED_fig_6666666_304727_peg_2590) or (SEED_fig_6666666_304727_peg_1443 and SEED_fig_6666666_304727_peg_2583 and SEED_fig_6666666_304727_peg_2586 and SEED_fig_6666666_304727_peg_2587 and SEED_fig_6666666_304727_peg_2590)

71. SUF [2Fe-2S] Synthesis II
   ATP + FADH2 + 2 Fe2+ + H2O + SufBCD with bound [2Fe-2S] cluster + 2 SufSE with bound sulfur -> ADP + FAD + 7 H+ + Phosphate + SufBCD with two bound [2Fe-2S] clusters + 2 SufSE sulfur acceptor complex  (cytosol)
   Genes: (SEED_fig_6666666_304727_peg_1443 and SEED_fig_6666666_304727_peg_2586 and SEED_fig_6666666_304727_peg_2587) or (SEED_fig_6666666_304727_peg_1443 and SEED_fig_6666666_304727_peg_2583 and SEED_fig_6666666_304727_peg_2586 and SEED_fig_6666666_304727_peg_2587) or (SEED_fig_6666666_304727_peg_1443 and SEED_fig_6666666_304727_peg_2586 and SEED_fig_6666666_304727_peg_2587 and SEED_fig_6666666_304727_peg_2590) or (SEED_fig_6666666_304727_peg_1443 and SEED_fig_6666666_304727_peg_2583 and SEED_fig_6666666_304727_peg_2586 and SEED_fig_6666666_304727_peg_2587 and SEED_fig_6666666_304727_peg_2590)

72. SUF [4Fe-4S] Reduction
   FADH2 + 2 H+ + SufBCD with two bound [2Fe-2S] clusters -> FAD + SufBCD with bound [4Fe-4S] cluster  (cytosol)
   Genes: (SEED_fig_6666666_304727_peg_2586 and SEED_fig_6666666_304727_peg_2587) or (SEED_fig_6666666_304727_peg_2586 and SEED_fig_6666666_304727_peg_2587 and SEED_fig_6666666_304727_peg_2590)

73. SUF [4Fe-4S] Transfer
   4 H+ + SufBCD with bound [4Fe-4S] cluster -> [4Fe-4S] iron-sulfur cluster + SufBCD scaffold complex  (cytosol)
   Genes: SEED_fig_6666666_304727_peg_2586 and SEED_fig_6666666_304727_peg_2587 and SEED_fig_6666666_304727_peg_2590 and SEED_fig_6666666_304727_peg_4181

74. SUF Cysteine desulfuration
   L-Cysteine + SufSE sulfur acceptor complex -> L-Alanine + SufSE with bound sulfur  (cytosol)
   Genes: SEED_fig_6666666_304727_peg_1443 or (SEED_fig_6666666_304727_peg_1443 and SEED_fig_6666666_304727_peg_2583)

75. SUF [2Fe-2S] Transfer
   4 H+ + SufBCD with bound [2Fe-2S] cluster -> [2Fe-2S] iron-sulfur cluster + SufBCD scaffold complex  (cytosol)
   Genes: SEED_fig_6666666_304727_peg_2586 and SEED_fig_6666666_304727_peg_2587 and SEED_fig_6666666_304727_peg_2590 and SEED_fig_6666666_304727_peg_4181

76. ISC [2Fe-2S] Transfer
   4 H+ + IscU with bound [2Fe-2S] cluster -> [2Fe-2S] iron-sulfur cluster + IscU scaffold protein  (cytosol)
   Genes: SEED_fig_6666666_304727_peg_2591 or SEED_fig_6666666_304727_peg_4181

77. Thiazole phosphate synthesis
   ATP + Dehydroglycine + 1-deoxy-D-xylulose 5-phosphate + H+ + IscS with bound sulfur + NADPH -> 4-Methyl-5-(2-phosphoethyl)-thiazole + AMP + CO2 + 2 H2O + IscS sulfur acceptor protein + NADP+ + Diphosphate  (cytosol)
   Genes: SEED_fig_6666666_304727_peg_3591 or SEED_fig_6666666_304727_peg_4519 or (SEED_fig_6666666_304727_peg_2591 and SEED_fig_6666666_304727_peg_3591)

78. Molybdopterin adenylyltransferase, EC 2.7.7.75
   ATP + H+ + Molybdopterin -> Adenylated molybdopterin + Diphosphate  (cytosol)
   Genes: SEED_fig_6666666_304727_peg_3713

79. Bis-molybdenum cofactor synthase
   Molybdenum cofactor + Adenylated molybdopterin -> AMP + Bis-molybdenum cofactor + Cu2+  (cytosol)
   Genes: SEED_fig_6666666_304727_peg_1453 or SEED_fig_6666666_304727_peg_3215 or SEED_fig_6666666_304727_peg_3694

80. Bis-molybdopterin guanine dinucleotide synthase (single GDP)
   Bis-molybdenum cofactor + GTP + H+ -> Bis-molybdopterin mono-guanine dinucleotide + Diphosphate  (cytosol)
   Genes: SEED_fig_6666666_304727_peg_3695 or SEED_fig_6666666_304727_peg_3696 or SEED_fig_6666666_304727_peg_3697 or (SEED_fig_6666666_304727_peg_3695 and SEED_fig_6666666_304727_peg_3696)

81. Bis-molybdopterin guanine dinucleotide synthase
   Bis-molybdopterin mono-guanine dinucleotide + GTP + H+ -> Bis-molybdopterin guanine dinucleotide + Diphosphate  (cytosol)
   Genes: SEED_fig_6666666_304727_peg_3695 or SEED_fig_6666666_304727_peg_3696 or SEED_fig_6666666_304727_peg_3697 or (SEED_fig_6666666_304727_peg_3695 and SEED_fig_6666666_304727_peg_3696)

82. Molybdenum cofactor synthase
   2 H+ + Molybdate + Adenylated molybdopterin -> AMP + Cu2+ + H2O + Molybdenum cofactor  (cytosol)
   Genes: SEED_fig_6666666_304727_peg_1453 or SEED_fig_6666666_304727_peg_3215 or SEED_fig_6666666_304727_peg_3694

83. 3,4-Dihydroxy-2-butanone-4-phosphate synthase, EC 4.1.99.12
   D-Ribulose 5-phosphate -> 3,4-dihydroxy-2-butanone 4-phosphate + Formate + H+  (cytosol)
   Genes: SEED_fig_6666666_304727_peg_2321 or SEED_fig_6666666_304727_peg_3831

84. Riboflavin synthase, EC 2.5.1.78
   4-(1-D-Ribitylamino)-5-aminouracil + 3,4-dihydroxy-2-butanone 4-phosphate -> 6,7-Dimethyl-8-(1-D-ribityl)lumazine + 2 H2O + Phosphate  (cytosol)
   Genes: SEED_fig_6666666_304727_peg_3832 or SEED_fig_6666666_304727_peg_3868

85. Riboflavin synthase, EC 2.5.1.9
   2 6,7-Dimethyl-8-(1-D-ribityl)lumazine -> 4-(1-D-Ribitylamino)-5-aminouracil + Riboflavin  (cytosol)
   Genes: SEED_fig_6666666_304727_peg_3832 or SEED_fig_6666666_304727_peg_3868

86. Flavin reductase, EC 1.5.1.41
   H+ + NADPH + Riboflavin -> NADP+ + Reduced riboflavin  (cytosol)
   Genes: SEED_fig_6666666_304727_peg_3412

87. Flavin reductase (NAD), EC 1.5.1.41
   H+ + NADH + Riboflavin -> NAD+ + Reduced riboflavin  (cytosol)
   Genes: SEED_fig_6666666_304727_peg_3412

88. Riboflavin kinase, EC 2.7.1.26
   ATP + Riboflavin -> ADP + FMN + H+  (cytosol)
   Genes: SEED_fig_6666666_304727_peg_226

89. FMN adenylyltransferase, EC 2.7.7.2
   ATP + FMN + H+ -> FAD + Diphosphate  (cytosol)
   Genes: SEED_fig_6666666_304727_peg_226

90. FMN reductase, EC 1.5.1.42
   FMN + H+ + NADH -> Reduced FMN + NAD+  (cytosol)
   Genes: SEED_fig_6666666_304727_peg_2220

91. 2 3 dihydroxybenzoylserine hydrolase
   2,3-dihydroxybenzoylserine + H2O -> 2,3-Dihydroxybenzoate + H+ + L-Serine  (cytosol)

92. 2,3-dihydroxybenzoate adenylate synthase, EC 2.7.7.58
   2,3-Dihydroxybenzoate + ATP -> (2,3-Dihydroxybenzoyl)adenylate + Diphosphate  (cytosol)

93. Enterochelin synthase
   3 (2,3-Dihydroxybenzoyl)adenylate + 3 L-seryl-AMP -> 6 AMP + Enterochelin + 9 H+  (cytosol)
   Genes: SEED_fig_6666666_304727_peg_2802

94. Enterochelin synthase
   3 (2,3-Dihydroxybenzoyl)adenylate + 3 L-seryl-AMP -> 6 AMP + Enterochelin + 6 H+  (cytosol)
   Genes: SEED_fig_6666666_304727_peg_2802

95. (L-seryl)adenylate synthase
   ATP + H+ + L-Serine <-> Diphosphate + L-seryl-AMP  (cytosol)
   Genes: SEED_fig_6666666_304727_peg_2801 or SEED_fig_6666666_304727_peg_581

96. 1-Deoxy-D-xylulose kinase, EC 2.7.1
   ATP + 1-deoxy-D-xylulose -> ADP + 1-deoxy-D-xylulose 5-phosphate + H+  (cytosol)

97. 1-deoxy-D-xylulose reductoisomerase, EC 1.1.1.267
   1-deoxy-D-xylulose 5-phosphate + H+ + NADPH -> 2-C-methyl-D-erythritol 4-phosphate + NADP+  (cytosol)
   Genes: SEED_fig_6666666_304727_peg_3913

98. 2-C-methyl-D-erythritol 4-phosphate cytidylyltransferase, EC 2.7.7.60
   2-C-methyl-D-erythritol 4-phosphate + CTP + H+ -> 4-(cytidine 5'-diphospho)-2-C-methyl-D-erythritol + Diphosphate  (cytosol)
   Genes: SEED_fig_6666666_304727_peg_1642

99. 4-(cytidine 5'-diphospho)-2-C-methyl-D-erythritol kinase, EC 2.7.1.148
   4-(cytidine 5'-diphospho)-2-C-methyl-D-erythritol + ATP -> 2-phospho-4-(cytidine 5'-diphospho)-2-C-methyl-D-erythritol + ADP + H+  (cytosol)
   Genes: SEED_fig_6666666_304727_peg_3686

100. 2-C-methyl-D-erythritol 2,4-cyclodiphosphate synthase, EC 4.6.1.12
   2-phospho-4-(cytidine 5'-diphospho)-2-C-methyl-D-erythritol -> 2-C-methyl-D-erythritol 2,4-cyclodiphosphate + CMP  (cytosol)
   Genes: SEED_fig_6666666_304727_peg_1642

101. 2C-methyl-D-erythritol 2,4 cyclodiphosphate dehydratase
   2-C-methyl-D-erythritol 2,4-cyclodiphosphate + NADH -> 1-hydroxy-2-methyl-2-(E)-butenyl 4-diphosphate + H2O + NAD+  (cytosol)
   Genes: SEED_fig_6666666_304727_peg_14

102. 1-hydroxy-2-methyl-2-(E)-butenyl 4-diphosphate reductase (dmpp), EC 1.17.1.2
   H+ + 1-hydroxy-2-methyl-2-(E)-butenyl 4-diphosphate + NADH -> Dimethylallyl diphosphate + H2O + NAD+  (cytosol)
   Genes: SEED_fig_6666666_304727_peg_1026 or SEED_fig_6666666_304727_peg_3409

103. Dimethylallyltranstransferase, EC 2.5.1.1
   Dimethylallyl diphosphate + Isopentenyl diphosphate -> Geranyl diphosphate + Diphosphate  (cytosol)
   Genes: SEED_fig_6666666_304727_peg_3685 or SEED_fig_6666666_304727_peg_4417

104. Geranyltranstransferase, EC 2.5.1.10
   Geranyl diphosphate + Isopentenyl diphosphate -> Farnesyl diphosphate + Diphosphate  (cytosol)
   Genes: SEED_fig_6666666_304727_peg_3685 or SEED_fig_6666666_304727_peg_4417

105. Octaprenyl pyrophosphate synthase, EC 2.5.1.90
   Farnesyl diphosphate + 5 Isopentenyl diphosphate -> All-trans-Octaprenyl diphosphate + 5 Diphosphate  (cytosol)
   Genes: SEED_fig_6666666_304727_peg_3685

106. 1,4-dihydroxy-2-naphthoate octaprenyltransferase
   1,4-Dihydroxy-2-naphthoate + All-trans-Octaprenyl diphosphate -> 2-Demethylmenaquinone 8 + CO2 + H+ + Diphosphate  (cytosol)

107. S-adenosylmethione:2-demethylmenaquinone methyltransferase
   2-Demethylmenaquinone 8 + S-Adenosyl-L-methionine -> S-Adenosyl-L-homocysteine + H+ + Menaquinone 8  (cytosol)
   Genes: SEED_fig_6666666_304727_peg_2420

108. Hydroxybenzoate octaprenyltransferase, EC 2.5.1.39
   4-Hydroxybenzoate + All-trans-Octaprenyl diphosphate -> 3-Octaprenyl-4-hydroxybenzoate + Diphosphate  (cytosol)
   Genes: SEED_fig_6666666_304727_peg_3725

109. Octaprenyl-hydroxybenzoate decarboxylase, EC 4.1.1.98
   3-Octaprenyl-4-hydroxybenzoate + H+ -> 2-Octaprenylphenol + CO2  (cytosol)

110. 2-Octaprenylphenol hydroxylase
   2-Octaprenylphenol + 0.5 O2 -> 2-Octaprenyl-6-hydroxyphenol  (cytosol)
   Genes: SEED_fig_6666666_304727_peg_2419

111. Undecaprenyl diphosphate synthase, EC 2.5.1, 2.5.1.31, 2.5.1.
   Farnesyl diphosphate + 8 Isopentenyl diphosphate -> 8 Diphosphate + Undecaprenyl diphosphate  (cytosol)
   Genes: SEED_fig_6666666_304727_peg_3915

112. Isopentenyl-diphosphate D-isomerase, EC 5.3.3.2
   Isopentenyl diphosphate <-> Dimethylallyl diphosphate  (cytosol)
   Genes: SEED_fig_6666666_304727_peg_1195

113. 1-hydroxy-2-methyl-2-(E)-butenyl 4-diphosphate reductase (ipdp), EC 1.17.1.2
   H+ + 1-hydroxy-2-methyl-2-(E)-butenyl 4-diphosphate + NADH -> H2O + Isopentenyl diphosphate + NAD+  (cytosol)
   Genes: SEED_fig_6666666_304727_peg_1026 or SEED_fig_6666666_304727_peg_3409

114. 2C-methyl-D-erythritol 2,4 cyclodiphosphate dehydratase
   2-C-methyl-D-erythritol 2,4-cyclodiphosphate + 2 Flavodoxin reduced + H+ -> 2 Flavodoxin semi oxidized + 1-hydroxy-2-methyl-2-(E)-butenyl 4-diphosphate + H2O  (cytosol)
   Genes: SEED_fig_6666666_304727_peg_14

115. Thiazole phosphate synthesis
   ATP + L-Cysteine + 1-deoxy-D-xylulose 5-phosphate + L-Tyrosine -> 4-Methyl-5-(2-phosphoethyl)-thiazole + L-Alanine + AMP + CO2 + H+ + H2O + Diphosphate + 4-Hydroxy-benzyl alcohol  (cytosol)
   Genes: SEED_fig_6666666_304727_peg_1014 or SEED_fig_6666666_304727_peg_4519 or SEED_fig_6666666_304727_peg_4521 or (SEED_fig_6666666_304727_peg_4519 and SEED_fig_6666666_304727_peg_4521)

116. Erythrose 4-phosphate dehydrogenase, EC 1.2.1.72
   D-Erythrose 4-phosphate + H2O + NAD+ <-> 4-Phospho-D-erythronate + 2 H+ + NADH  (cytosol)
   Genes: SEED_fig_6666666_304727_peg_1420 or SEED_fig_6666666_304727_peg_3989

117. Erythronate 4-phosphate (4per) dehydrogenase, EC 1.1.1.290
   4-Phospho-D-erythronate + NAD+ <-> H+ + NADH + 2-Oxo-3-hydroxy-4-phosphobutanoate  (cytosol)
   Genes: SEED_fig_6666666_304727_peg_2395

118. GDP diphosphokinase, EC 2.7.6.5
   ATP + GDP -> AMP + H+ + Guanosine 3',5'-bis(diphosphate)  (cytosol)
   Genes: SEED_fig_6666666_304727_peg_1030

119. Guanosine-3',5'-bis(diphosphate) 3'-diphosphatase, EC 3.1.7.2
   H2O + Guanosine 3',5'-bis(diphosphate) -> GDP + Diphosphate  (cytosol)
   Genes: SEED_fig_6666666_304727_peg_1030

120. Glutathione hydralase (periplasmic), EC 3.4.19, 3.4.19.13
   Reduced glutathione + H2O -> Cys-Gly + L-Glutamate  (periplasm)
   Genes: SEED_fig_6666666_304727_peg_2793

121. GTP cyclohydrolase I, EC 3.5.4.16
   GTP + H2O -> 2-Amino-4-hydroxy-6-(erythro-1,2,3-trihydroxypropyl)dihydropteridine triphosphate + Formate + H+  (cytosol)
   Genes: SEED_fig_6666666_304727_peg_4761

122. Dihydroneopterin triphosphate pyrophosphatase, EC 3.6.1.67
   2-Amino-4-hydroxy-6-(erythro-1,2,3-trihydroxypropyl)dihydropteridine triphosphate + H2O -> Dihydroneopterin monophosphate + H+ + Diphosphate  (cytosol)
   Genes: SEED_fig_6666666_304727_peg_1206 or SEED_fig_6666666_304727_peg_1311 or SEED_fig_6666666_304727_peg_1368 or SEED_fig_6666666_304727_peg_4508 or SEED_fig_6666666_304727_peg_634

123. Dihydroneopterin monophosphate dephosphorylase, EC 3.6.1.-
   Dihydroneopterin monophosphate + H2O -> Dihydroneopterin + Phosphate  (cytosol)
   Genes: SEED_fig_6666666_304727_peg_1206 or SEED_fig_6666666_304727_peg_1311 or SEED_fig_6666666_304727_peg_1368 or SEED_fig_6666666_304727_peg_634

124. Dihydroneopterin aldolase reversible, EC 4.1.2.25
   Dihydroneopterin <-> 6-hydroxymethyl dihydropterin + Glycolaldehyde  (cytosol)
   Genes: SEED_fig_6666666_304727_peg_2763 or SEED_fig_6666666_304727_peg_4776

125. 6-hydroxymethyl-dihydropterin pyrophosphokinase, EC 2.7.6.3
   6-hydroxymethyl dihydropterin + ATP -> 6-hydroxymethyl-dihydropterin pyrophosphate + AMP + H+  (cytosol)
   Genes: SEED_fig_6666666_304727_peg_1028

126. GTP cyclohydrolase II (25drapp), EC 3.5.4.25
   GTP + 3 H2O -> 2,5-Diamino-6-(ribosylamino)-4-(3H)-pyrimidinone 5'-phosphate + Formate + 2 H+ + Diphosphate  (cytosol)
   Genes: SEED_fig_6666666_304727_peg_2321 or SEED_fig_6666666_304727_peg_3831

127. Diaminohydroxyphosphoribosylaminopryrimidine deaminase (25drapp), EC 3.5.4.26
   2,5-Diamino-6-(ribosylamino)-4-(3H)-pyrimidinone 5'-phosphate + H+ + H2O -> 5-Amino-6-(5'-phosphoribosylamino)uracil + Ammonium  (cytosol)
   Genes: SEED_fig_6666666_304727_peg_3864

128. 5-amino-6-(5-phosphoribosylamino)uracil reductase, EC 1.1.1.193
   5-Amino-6-(5'-phosphoribosylamino)uracil + H+ + NADPH -> 5-Amino-6-(5'-phosphoribitylamino)uracil + NADP+  (cytosol)
   Genes: SEED_fig_6666666_304727_peg_3864

129. Pyrimidine phosphatase, EC 3.1.3.-
   5-Amino-6-(5'-phosphoribitylamino)uracil + H2O -> 4-(1-D-Ribitylamino)-5-aminouracil + Phosphate  (cytosol)

130. GTP diphosphokinase, EC 2.7.6.5
   ATP + GTP -> AMP + Guanosine 3'-diphosphate 5'-triphosphate + H+  (cytosol)
   Genes: SEED_fig_6666666_304727_peg_1030

131. Guanosine 3'-diphosphate 5'-triphosphate 3'-diphosphatase, EC 3.1.7.2
   Guanosine 3'-diphosphate 5'-triphosphate + H2O -> GTP + Diphosphate  (cytosol)
   Genes: SEED_fig_6666666_304727_peg_1030

132. Guanosine-5'-triphosphate,3'-diphosphate diphosphatase, EC 3.6.1.40
   Guanosine 3'-diphosphate 5'-triphosphate + H2O -> H+ + Phosphate + Guanosine 3',5'-bis(diphosphate)  (cytosol)
   Genes: SEED_fig_6666666_304727_peg_3081

133. Hydroxyethylthiazole kinase, EC 2.7.1.50
   4-Methyl-5-(2-hydroxyethyl)-thiazole + ATP -> 4-Methyl-5-(2-phosphoethyl)-thiazole + ADP + H+  (cytosol)

134. Hydroxymethylpyrimidine kinase (ATP), EC 2.7.1.49
   4-Amino-5-hydroxymethyl-2-methylpyrimidine + ATP -> 4-Amino-2-methyl-5-phosphomethylpyrimidine + ADP + H+  (cytosol)
   Genes: SEED_fig_6666666_304727_peg_4524

135. Isochorismate synthase, EC 5.4.4.2
   Chorismate <-> Isochorismate  (cytosol)

136. Lipoyl(octanoyl) transferase
   H+ + Octanoyl-ACP (n-C8:0ACP) -> Acyl carrier protein + Octanoate (protein bound)  (cytosol)
   Genes: SEED_fig_6666666_304727_peg_4800

137. 3-methyl-2-oxobutanoate hydroxymethyltransferase, EC 2.1.2.11
   3-Methyl-2-oxobutanoate + H2O + 5,10-Methylenetetrahydrofolate -> 2-Dehydropantoate + 5,6,7,8-Tetrahydrofolate  (cytosol)
   Genes: SEED_fig_6666666_304727_peg_1191 or SEED_fig_6666666_304727_peg_1836 or SEED_fig_6666666_304727_peg_4462

138. 2-dehydropantoate 2-reductase, EC 1.1.1.169
   2-Dehydropantoate + H+ + NADPH -> NADP+ + (R)-Pantoate  (cytosol)
   Genes: SEED_fig_6666666_304727_peg_2683

139. NAD diphosphatase, EC 3.6.1.9
   H2O + NAD+ -> AMP + 2 H+ + NMN  (cytosol)
   Genes: SEED_fig_6666666_304727_peg_1350 or SEED_fig_6666666_304727_peg_3200

140. Nicotinamide-nucleotide adenylyltransferase, EC 2.7.7.18
   ATP + H+ + NMN -> NAD+ + Diphosphate  (cytosol)
   Genes: SEED_fig_6666666_304727_peg_3552

141. NAD kinase, EC 2.7.1.23
   ATP + NAD+ -> ADP + H+ + NADP+  (cytosol)
   Genes: SEED_fig_6666666_304727_peg_797

142. NAD synthase (nh3), EC 6.3.1.5
   ATP + Deamino-NAD+ + Ammonium -> AMP + H+ + NAD+ + Diphosphate  (cytosol)
   Genes: SEED_fig_6666666_304727_peg_3577 or SEED_fig_6666666_304727_peg_677

143. Nicotinamidase, EC 3.5.1.19
   H2O + Nicotinamide -> Nicotinate + Ammonium  (cytosol)
   Genes: SEED_fig_6666666_304727_peg_1180 or SEED_fig_6666666_304727_peg_4678

144. Nicotinic acid mononucleotide pyrophosphorylase, EC 6.3.4.21
   ATP + H2O + Nicotinate + 5-Phospho-alpha-D-ribose 1-diphosphate -> ADP + Nicotinate D-ribonucleotide + Phosphate + Diphosphate  (cytosol)
   Genes: SEED_fig_6666666_304727_peg_1182

145. Ribosylnicotinamide kinase, EC 2.7.1.22
   ATP + N Ribosylnicotinamide C11H15N2O5 -> ADP + H+ + NMN  (cytosol)
   Genes: SEED_fig_6666666_304727_peg_4705

146. O-succinylbenzoate-CoA synthase, EC 4.2.1.113
   2-Succinyl-6-hydroxy-2,4-cyclohexadiene-1-carboxylate -> H2O + O-Succinylbenzoate  (cytosol)
   Genes: SEED_fig_6666666_304727_peg_586

147. O-succinylbenzoate-CoA ligase, EC 6.2.1.26
   ATP + CoA + O-Succinylbenzoate -> AMP + Diphosphate + O-Succinylbenzoyl-CoA  (cytosol)
   Genes: SEED_fig_6666666_304727_peg_318

148. 1,4-dihydroxy-2-napthoyl-CoA synthase
   H+ + O-Succinylbenzoyl-CoA -> 1,4-dihydroxy-2-napthoyl-CoA + H2O  (cytosol)

149. 1,4-dihydroxy-2-napthoyl-CoA thioesterase
   1,4-dihydroxy-2-napthoyl-CoA + H2O -> CoA + 1,4-Dihydroxy-2-naphthoate + H+  (cytosol)
   Genes: SEED_fig_6666666_304727_peg_2750

150. Tyrosine lyase, EC 4.1.99.19
   S-Adenosyl-L-methionine + NADPH + L-Tyrosine -> P-Cresol + 5'-Deoxyadenosine + Dehydroglycine + H+ + L-Methionine + NADP+  (cytosol)
   Genes: SEED_fig_6666666_304727_peg_4521